Retinol metabolism in an organism or community that the file does not name
Subsystem of HepG2 (SysBioChalmers/EnzymeConstrained_humanModels), a genome-scale metabolic model of an organism or community that the file does not name. It holds 86 reactions and 128 genes.

reaction | equation | compartment | EC | gene rule | PMID
NADP-Retinol Dehydrogenase | NADP+ + retinol => H+ + NADPH + retinal | endoplasmic reticulum | 1.1.1.300 | RDH11 or DHRS9 or RDH8 or RDH10 or RDH12 or DHRS3 | -
Retinal:NAD+ Oxidoreductase | H2O + NAD+ + retinal => H+ + NADH + retinoate | endoplasmic reticulum | 1.2.1.36 | ALDH1A2 or ALDH1A1 | -
HMR_6658 | H+ + NADPH + O2 + retinoate => 18-hydroxy-all-trans-retinoate + H2O + NADP+ | endoplasmic reticulum | 1.14.14.1 | CYP3A or CYP3A43 or CYP2D6 or CYP3A5 or CYP2C18 or CYP2E1 or CYP2J2 or CYP19A1 or CYP1B1 or CYP2C9 or CYP2C8 or CYP1A1 or CYP1A2 or CYP4B1 or CYP2U1 or CYP3A4 or CYP3A7 or CYP2C19 or CYP2S1 or CYP4F11 or CYP4Z1 or CYP4F12 or CYP4X1 or CYP4F8 or CYP2B6 or CYP2F1 or CYP2A13 or CYP2A7 or CYP2A6 | -
HMR_6660 | 9-cis-retinoate <=> retinoate | endoplasmic reticulum | - | - | -
HMR_6662 | 13-cis-retinoate <=> retinoate | endoplasmic reticulum | - | - | -
HMR_6674 | 13-cis-retinal + H2O + NAD+ <=> H+ + NADH + retinoate | endoplasmic reticulum | 1.2.1.36 | ALDH1A2 or ALDH1A1 | -
HMR_6701 | H+ + NADPH + O2 + retinoate => 4-hydroxy-all-trans-retinoate + H2O + NADP+ | endoplasmic reticulum | 1.14.-.- | CYP26A1 | -
HMR_6703 | 4-hydroxy-all-trans-retinoate + NADPH + O2 => 4-oxo-all-trans-retinoate + H+ + H2O + NADP+ | endoplasmic reticulum | 1.14.-.- | CYP26B1 | -
HMR_6705 | 4-hydroxy-all-trans-retinoate + UDP-glucuronate => rac-4-hydroxy-4-O-(beta-D-glucuronide)-all-trans-retinoate + UDP | endoplasmic reticulum | 2.4.1.17 | UGT2B10 or UGT2A3 or UGT2B28 or UGT3A1 or UGT2B4 or UGT1A6 or UGT3A2 or UGT2B7 or UGT2A1 or UGT2B15 or UGT2B17 or UGT2B11 or UGT1A5 or UGT1A9 or UGT1A1 or UGT1A8 or UGT1A10 or UGT1A3 or UGT1A7 or UGT1A4 | -
HMR_8713 | retinoate + UDP-glucuronate => retinoyl-glucuronide + UDP | endoplasmic reticulum | 2.4.1.17 | UGT1A8 or UGT1A10 | -
HMR_6649 | H+ + NADPH + O2 + retinal => 4-OH-retinal + H2O + NADP+ | endoplasmic reticulum | 1.14.14.1 | CYP1A2 | -
HMR_6650 | retinal => 9-cis-retinal | endoplasmic reticulum | - | RBP2 or RBP1 | -
HMR_6652 | 9-cis-retinal + H2O + NAD+ <=> 9-cis-retinoate + H+ + NADH | endoplasmic reticulum | 1.2.1.36 | ALDH1A2 or ALDH1A1 | -
HMR_6665 | 9-cis-retinoate + NADPH + O2 => 4-oxo-9-cis-retinoate + H+ + H2O + NADP+ | endoplasmic reticulum | 1.14.-.- | CYP26B1 | -
HMR_6669 | 4-oxo-9-cis-retinoate + UDP-glucuronate => 4-oxo-9-cis-retinoyl-beta-glucuronide + UDP | endoplasmic reticulum | 2.4.1.17 | UGT2B10 or UGT2A3 or UGT2B28 or UGT3A1 or UGT2B4 or UGT1A6 or UGT3A2 or UGT2B7 or UGT2A1 or UGT2B15 or UGT2B17 or UGT2B11 or UGT1A5 or UGT1A9 or UGT1A1 or UGT1A8 or UGT1A10 or UGT1A3 or UGT1A7 or UGT1A4 | -
HMR_6667 | 9-cis-retinoate + UDP-glucuronate => 9-cis-retinoyl-beta-D-glucuronide + UDP | endoplasmic reticulum | 2.4.1.17 | UGT2B10 or UGT2A3 or UGT2B28 or UGT3A1 or UGT2B4 or UGT1A6 or UGT3A2 or UGT2B7 or UGT2A1 or UGT2B15 or UGT2B17 or UGT2B11 or UGT1A5 or UGT1A9 or UGT1A1 or UGT1A8 or UGT1A10 or UGT1A3 or UGT1A7 or UGT1A4 | -
HMR_6654 | 9-cis-retinal + H+ + NADPH + O2 => 4-OH-9-cis-retinal + H2O + NADP+ | endoplasmic reticulum | 1.14.14.1 | CYP1A2 | -
HMR_6656 | 4-OH-9-cis-retinal + NADPH + O2 => 4-oxo-9-cis-retinal + H+ + H2O + NADP+ | endoplasmic reticulum | 1.14.14.1 | CYP1A2 | -
HMR_6673 | 13-cis-retinal <=> retinal | endoplasmic reticulum | - | - | -
Alcohol Dehydrogenase | NAD+ + retinol => H+ + NADH + retinal | endoplasmic reticulum | 1.1.1.1, 1.1.1.105 | HSD17B6 or RDH5 or ADHFE1 or SDR16C5 or ADH6 or ADH1A or ADH7 or ADH1B or ADH5 or ADH4 or ADH1C | -
HMR_6642 | H+ + NADPH + O2 + retinol => 4-hydroxyvitamin A1 + H2O + NADP+ | endoplasmic reticulum | 1.14.-.- | CYP26B1 | -
HMR_6644 | 9-cis-retinal + H+ + NADH <=> 9-cis-retinol + NAD+ | cytosol | 1.1.1.105 | HSD17B6 or ENSG00000107618 or RDH5 or RDH16 or RLBP1 or SDR16C5 or DHRS4L2 | -
HMR_6653 | 9-cis-retinal + H+ + NADPH + O2 => 4-OH-9-cis-retinal + H2O + NADP+ | cytosol | 1.14.14.1 | CYP1A2 | -
HMR_6655 | 4-OH-9-cis-retinal + NADPH + O2 => 4-oxo-9-cis-retinal + H+ + H2O + NADP+ | cytosol | 1.14.14.1 | CYP1A2 | -
HMR_6663 | 9,13-cis-retinoate <=> 9-cis-retinoate | cytosol | 5.-.-.- | - | -
HMR_6659 | 9-cis-retinoate <=> retinoate | cytosol | - | - | -
HMR_6657 | H+ + NADPH + O2 + retinoate => 18-hydroxy-all-trans-retinoate + H2O + NADP+ | cytosol | 1.14.14.1 | CYP3A or CYP3A43 or CYP2D6 or CYP3A5 or CYP2C18 or CYP2E1 or CYP2J2 or CYP19A1 or CYP1B1 or CYP2C9 or CYP2C8 or CYP1A1 or CYP1A2 or CYP4B1 or CYP2U1 or CYP3A4 or CYP3A7 or CYP2C19 or CYP2S1 or CYP4F11 or CYP4Z1 or CYP4F12 or CYP4X1 or CYP4F8 or CYP2B6 or CYP2F1 or CYP2A13 or CYP2A7 or CYP2A6 | -
HMR_6661 | 13-cis-retinoate <=> retinoate | cytosol | - | - | -
HMR_6700 | H+ + NADPH + O2 + retinoate => 4-hydroxy-all-trans-retinoate + H2O + NADP+ | cytosol | 1.14.-.- | CYP26A1 | -
HMR_6702 | 4-hydroxy-all-trans-retinoate + NADPH + O2 => 4-oxo-all-trans-retinoate + H+ + H2O + NADP+ | cytosol | 1.14.-.- | CYP26B1 | -
HMR_6704 | 4-hydroxy-all-trans-retinoate + UDP-glucuronate => rac-4-hydroxy-4-O-(beta-D-glucuronide)-all-trans-retinoate + UDP | cytosol | 2.4.1.17 | UGT2B10 or UGT2A3 or UGT2B28 or UGT3A1 or UGT2B4 or UGT1A6 or UGT3A2 or UGT2B7 or UGT2A1 or UGT2B15 or UGT2B17 or UGT2B11 or UGT1A5 or UGT1A9 or UGT1A1 or UGT1A8 or UGT1A10 or UGT1A3 or UGT1A7 or UGT1A4 | -
HMR_8698 | H+ + NADPH + retinoate <=> H2O + NADP+ + retinal | cytosol | - | - | -
HMR_6646 | H2O + NAD+ + retinal => H+ + NADH + retinoate | cytosol | 1.2.1.36 | ALDH1A2 or ALDH1A1 | -
HMR_8700 | H+ + NADPH + O2 + retinoate => 4-hydroxyretinoic acid + H2O + NADP+ | cytosol | - | - | -
HMR_8703 | O2 + 2 retinoate => 2 4-oxo-13-cis-retinoate + 4 H+ | cytosol | - | - | -
HMR_8704 | 13-cis-oxo-retinoate <=> 4-oxo-13-cis-retinoate + 2 H+ | cytosol | - | - | -
HMR_8712 | ATP + CoA + retinoate => AMP + PPi + retinoyl-CoA | cytosol | - | - | -
HMR_6648 | H+ + NADPH + O2 + retinal => 4-OH-retinal + H2O + NADP+ | cytosol | 1.14.14.1 | CYP1A2 | -
HMR_6651 | retinal => 11-cis-retinal | cytosol | - | RBP2 or RBP1 | -
HMR_6638 | 11-cis-retinal + H+ + NADH <=> 11-cis-retinol + NAD+ | cytosol | 1.1.1.105 | HSD17B6 or ENSG00000107618 or RDH5 or RDH16 or RLBP1 or SDR16C5 or DHRS4L2 | -
HMR_6639 | 11-cis-retinol + PC-LD pool => 11-cis-retinyl-palmitate + 1-lysolecithin pool | cytosol | 2.3.1.135, 2.3.1.75 | DGAT2 or RBP2 or RBP1 or LRAT or AWAT2 or DGAT1 or AWAT1 | -
HMR_6671 | 11-cis-retinol + palmitoyl-CoA <=> 11-cis-retinyl-palmitate + CoA | cytosol | 2.3.1.75, 2.3.1.76, 2.3.1.135 | DGAT2 or AWAT2 or DGAT1 or LRAT or AWAT1 | -
HMR_8709 | 11-cis-retinal + H+ + NADPH <=> 11-cis-retinol + NADP+ | cytosol | 1.1.1.105 | HSD17B6 or ENSG00000107618 or RDH5 or RDH16 or RLBP1 or SDR16C5 or DHRS4L2 | -
HMR_8711 | 11-cis-retinol <=> retinol | cytosol | - | - | -
HMR_6630 | NADP+ + retinol => H+ + NADPH + retinal | cytosol | 1.1.1.300 | RDH11 or DHRS9 or RDH8 or RDH10 or RDH12 or DHRS3 | -
HMR 6672 | 13-cis-retinal <=> retinal | cytosol | - | - | -
HMR_6690 | APE + H+ + H2O <=> PE-LD pool + retinal | cytosol | - | - | -
HMR_6691 | A2PE-H2 + H2O <=> APE + H+ + retinal | cytosol | - | - | -
HMR_8702 | 9-cis-retinal <=> retinal | cytosol | - | - | -
HMR_6631 | NAD+ + retinol => H+ + NADH + retinal | cytosol | 1.1.1.1, 1.1.1.105 | HSD17B6 or RDH5 or ADHFE1 or SDR16C5 or ADH6 or ADH1A or ADH7 or ADH1B or ADH5 or ADH4 or ADH1C | -
HMR_6634 | NADPH + O2 + retinol => 4-oxoretinol + H+ + H2O + NADP+ | cytosol | 1.14.-.- | CYP26A1 | -
HMR_6635 | PC-LD pool + retinol => 1-lysolecithin pool + retinyl-ester | cytosol | 2.3.1.135, 2.3.1.75 | DGAT2 or RBP2 or RBP1 or LRAT or AWAT2 or DGAT1 or AWAT1 | -
HMR_6636 | H2O + retinyl-ester => fatty acid-retinol pool + retinol | cytosol | 3.1.1.1, 3.1.1.3 | PNPLA4 or LIPE or PNPLA3 or LIPG or AADAC or DAGLA or RBP4 or CES5A or DAGLB or ENSG00000165862 or LIPC or CEL or CES3 or CES2 or PNLIP or PNPLA2 or LIPF or PNLIPRP1 or CES1 or PNLIPRP3 | -
HMR_6640 | retinol => anhydroretinol + H2O | cytosol | 4.2.1.- | RPP14 or SCARF2 | -
HMR_6641 | H+ + NADPH + O2 + retinol => 4-hydroxyvitamin A1 + H2O + NADP+ | cytosol | 1.14.-.- | CYP26B1 | -
HMR_6643 | retinol => 9-cis-retinol | cytosol | - | RBP2 or RBP1 | -
HMR_6645 | retinol => 13-cis-retinol | cytosol | - | RBP2 or RBP1 | -
HMR_8710 | 13-cis-retinal + H+ + NADH <=> 13-cis-retinol + NAD+ | cytosol | 1.1.1.315 | RDH5 | -
HMR_6637 | H2O + retinyl-ester => 11-cis-retinol + fatty acid-retinol pool | cytosol | 3.1.1.64 | RPE65 | -
HMR_6664 | 9-cis-retinoate + NADPH + O2 => 4-oxo-9-cis-retinoate + H+ + H2O + NADP+ | cytosol | 1.14.-.- | CYP26B1 | -
HMR_6668 | 4-oxo-9-cis-retinoate + UDP-glucuronate <=> 4-oxo-9-cis-retinoyl-beta-glucuronide + UDP | cytosol | 2.4.1.17 | UGT2B10 or UGT2A3 or UGT2B28 or UGT3A1 or UGT2B4 or UGT1A6 or UGT3A2 or UGT2B7 or UGT2A1 or UGT2B15 or UGT2B17 or UGT2B11 or UGT1A5 or UGT1A9 or UGT1A1 or UGT1A8 or UGT1A10 or UGT1A3 or UGT1A7 or UGT1A4 | -
HMR_6670 | 4-oxo-9-cis-retinoate + H+ + NADPH <=> 9-cis-4-oxo-13,14-dihydro-retinoate + NADP+ | cytosol | 1.1.1.- | HSD17B14 or HSD3B7 or DHRS2 or HTATIP2 or HSD17B8 or RDH10 or MDH1B or RDH12 or CBR4 or CTBP1 or RDH13 or BDH2 or HSD11B1L or SDR9C7 or SDR16C5 or HSD11B2 or SDR42E2 or SDR42E1 or WWOX or AKR1C1 or ENSG00000196326 or ADH5 or AKR1B10 or HSD17B11 or AKR1C4 or HSD17B8 or HSD17B8 or AKR1B15 or HSD17B8 or HSD17B8 or HSD17B8 or RDH14 | -
HMR_6666 | 9-cis-retinoate + UDP-glucuronate => 9-cis-retinoyl-beta-D-glucuronide + UDP | cytosol | 2.4.1.17 | UGT2B10 or UGT2A3 or UGT2B28 or UGT3A1 or UGT2B4 or UGT1A6 or UGT3A2 or UGT2B7 or UGT2A1 or UGT2B15 or UGT2B17 or UGT2B11 or UGT1A5 or UGT1A9 or UGT1A1 or UGT1A8 or UGT1A10 or UGT1A3 or UGT1A7 or UGT1A4 | -
HMR_6675 | 13-cis-retinal + H2O + NAD+ <=> 13-cis-retinoate + H+ + NADH | cytosol | 1.2.1.36 | ALDH1A2 or ALDH1A1 | -
HMR_6679 | 13-cis-retinoate + UDP-glucuronate => 13-cis-retinoyl-glucuronide + UDP | cytosol | 2.4.1.17 | UGT2B10 or UGT2A3 or UGT2B28 or UGT3A1 or UGT2B4 or UGT1A6 or UGT3A2 or UGT2B7 or UGT2A1 or UGT2B15 or UGT2B17 or UGT2B11 or UGT1A5 or UGT1A9 or UGT1A1 or UGT1A8 or UGT1A10 or UGT1A3 or UGT1A7 or UGT1A4 | -
HMR_6681 | 13-cis-retinoate + NADPH + O2 => 4-oxo-13-cis-retinoate + H+ + H2O + NADP+ | cytosol | 1.14.-.- | CYP26B1 | -
HMR_6683 | 13-cis-retinoate + H+ + NADPH + O2 => 5,6-epoxy-13-cis-retinoate + H2O + NADP+ | cytosol | 1.14.-.- | CYP26B1 | -
HMR_6685 | 5,6-epoxy-13-cis-retinoate + UDP-glucuronate => rac-5,6-epoxy-retinoyl-beta-D-glucuronide + UDP | cytosol | 2.4.1.17 | UGT2B10 or UGT2A3 or UGT2B28 or UGT3A1 or UGT2B4 or UGT1A6 or UGT3A2 or UGT2B7 or UGT2A1 or UGT2B15 or UGT2B17 or UGT2B11 or UGT1A5 or UGT1A9 or UGT1A1 or UGT1A8 or UGT1A10 or UGT1A3 or UGT1A7 or UGT1A4 | -
HMR_6687 | 13-cis-retinoate + H+ + NADPH + O2 => 5,8-epoxy-13-cis-retinoate + H2O + NADP+ | cytosol | 1.14.-.- | CYP26B1 | -
HMR_8699 | 13-cis-retinal + H2O + NADP+ <=> 13-cis-retinoate + H+ + NADPH | cytosol | - | - | -
HMR_8706 | 2 13-cis-retinoate + O2 => 2 13-cis-oxo-retinoate | cytosol | - | - | -
HMR_6676 | 13-cis-retinal + H2O + NAD+ <=> 13-cis-retinoate + H+ + NADH | endoplasmic reticulum | 1.2.1.36 | ALDH1A2 or ALDH1A1 | -
HMR_6680 | 13-cis-retinoate + UDP-glucuronate => 13-cis-retinoyl-beta-D-glucuronide + UDP | endoplasmic reticulum | 2.4.1.17 | UGT2B10 or UGT2A3 or UGT2B28 or UGT3A1 or UGT2B4 or UGT1A6 or UGT3A2 or UGT2B7 or UGT2A1 or UGT2B15 or UGT2B17 or UGT2B11 or UGT1A5 or UGT1A9 or UGT1A1 or UGT1A8 or UGT1A10 or UGT1A3 or UGT1A7 or UGT1A4 | -
HMR_6682 | 13-cis-retinoate + NADPH + O2 => 4-oxo-13-cis-retinoate + H+ + H2O + NADP+ | endoplasmic reticulum | 1.14.-.- | CYP26B1 | -
HMR_6684 | 13-cis-retinoate + H+ + NADPH + O2 => 5,6-epoxy-13-cis-retinoate + H2O + NADP+ | endoplasmic reticulum | 1.14.-.- | CYP26B1 | -
HMR_6686 | 5,6-epoxy-13-cis-retinoate + UDP-glucuronate => rac-5,6-epoxy-retinoyl-beta-D-glucuronide + UDP | endoplasmic reticulum | 2.4.1.17 | UGT2B10 or UGT2A3 or UGT2B28 or UGT3A1 or UGT2B4 or UGT1A6 or UGT3A2 or UGT2B7 or UGT2A1 or UGT2B15 or UGT2B17 or UGT2B11 or UGT1A5 or UGT1A9 or UGT1A1 or UGT1A8 or UGT1A10 or UGT1A3 or UGT1A7 or UGT1A4 | -
HMR_8717 | 13-cis-retinoate + UDP-glucuronate => 13-cis-retinoyl-glucuronide + UDP | endoplasmic reticulum | 2.4.1.17 | UGT1A8 or UGT1A10 | -
HMR_6677 | 13-cis-retinal + H+ + NADPH + O2 => 4-OH-13-cis-retinal + H2O + NADP+ | cytosol | 1.14.-.- | CYP26A1 | -
HMR_6678 | 13-cis-retinal + H+ + NADPH + O2 => 4-OH-13-cis-retinal + H2O + NADP+ | endoplasmic reticulum | 1.14.-.- | CYP26A1 | -
HMR_6692 | A2PE-H2 + FAD <=> A2PE + FADH2 | cytosol | - | - | -
HMR_6693 | A2PE + H2O <=> N-retinylidene-N-retinylethanolamine + phosphatidate-LD-PE pool | cytosol | - | - | -
HMR_6694 | N-retinylidene-N-retinylethanolamine <=> iso-A2E(13-cis) | cytosol | - | - | -
HMR_6695 | N-retinylidene-N-retinylethanolamine <=> iso-A2E(11-cis) | cytosol | - | - | -
HMR_6697 | N-retinylidene-N-retinylethanolamine <=> iso-A2E(9-cis) | cytosol | - | - | -
HMR_6699 | N-retinylidene-N-retinylethanolamine <=> iso-A2E(9,13-di-cis) | cytosol | - | - | -
HMR_8697 | beta-carotene + O2 => 2 retinal | cytosol | 3.1.6.14 | BCO1 | -